L-lysine biosynthesis III in Faecalibacterium taiwanense
Subsystem of faecalibacterium_taiwanense (brovolia/bacmodel), a genome-scale metabolic model of Faecalibacterium taiwanense. It holds 6 reactions and 4 genes.

- H+ + meso-2,6-Diaminopimelate -> CO2 + L-Lysine in the cytosol. meso-2,6-diaminoheptanedioate carboxy-lyase (L-lysine-forming) (EC 4.1.1.20), no gene assigned. KEGG R00451; MetaNetX MNXR97141.
- ATP + L-Aspartate <-> ADP + 4-Phospho-L-aspartate in the cytosol. ATP:L-aspartate 4-phosphotransferase (EC 2.7.2.4), encoded by scaffold7_size177181_29. KEGG R00480; MetaNetX MNXR96085.
- Phosphate + NADP + L-Aspartate4-semialdehyde <-> H+ + NADPH + 4-Phospho-L-aspartate in the cytosol. L-Aspartate-4-semialdehyde:NADP+ oxidoreductase (phosphorylating) (EC 1.2.1.11), encoded by scaffold3_size318724_242. KEGG R02291; MetaNetX MNXR96039.
- Pyruvate + L-Aspartate4-semialdehyde -> H2O + H+ + (2S,4S)-4-Hydroxy-2,3,4,5-tetrahydrodipicolinate in the cytosol. L-Aspartate-4-semialdehyde hydro-lyase (adding pyruvate and cyclizing) (EC 4.3.3.7), encoded by scaffold3_size318724_241.
- H+ + NADH + (2S,4S)-4-Hydroxy-2,3,4,5-tetrahydrodipicolinate -> H2O + NAD + tetrahydrodipicolinate in the cytosol. 2,3,4,5-Tetrahydrodipicolinate:NAD+ oxidoreductase (EC 1.17.1.8), encoded by scaffold3_size318724_240.
- H+ + NADPH + (2S,4S)-4-Hydroxy-2,3,4,5-tetrahydrodipicolinate -> H2O + NADP + tetrahydrodipicolinate in the cytosol. 2,3,4,5-Tetrahydrodipicolinate:NADP+ oxidoreductase (EC 1.17.1.8), encoded by scaffold3_size318724_240.